2702.471 (emmamglass/bacterialvaginosis_interactions): Cysteine and methionine metabolism
Organism: Gardnerella vaginalis
16 reactions and 15 genes.
The model file names no subsystems; reactions are grouped by the subsystem or pathway that their identifiers have in BiGG, VMH, KEGG or MetaCyc, so a group may be only a fragment of its pathway.
Gene identifiers with a prefix, such as gva:HMPREF0424_0569, appear to be sequence matches in KEGG and can belong to other species.

reaction | equation | compartment | EC | gene rule | PMID
rxn00426_c: L-Serine hydro-lyase (deaminating) | L-Serine <=> Dehydroalanine + H2O | cytosol | 4.3.1.17 | gva:HMPREF0424_0569 | -
rxn27109_c: Serine Acetyltransferase | Acetyl-CoA + L-Serine <=> O-Acetyl-L-serine + CoA | cytosol | 2.3.1.30 | mpl:Mpal_1220 | -
rxn32343_c: Cysteine Synthase | H2S + O-Acetyl-L-serine => Acetate + L-Cysteine | cytosol | 2.5.1.47, 2.5.1.65 | pfla:Pflav_073950 | -
rxn34671_c: CGT | Mercaptopyruvate + L-Glutamate <=> 2-Oxoglutarate + L-Cysteine | cytosol | 2.6.1.1, 2.6.1.3 | gva:HMPREF0424_1220 | -
rxn33740_c: L-Cysteate:2-oxoglutarate aminotransferase | L-Cysteate + 2-Oxoglutarate <=> L-Glutamate + 3-Sulfopyruvate | cytosol | 2.6.1.1 | gva:HMPREF0424_1220 | -
rxn33295_c: 3-Sulfino-L-Alanine:2-Oxoglutarate Aminotransferase | 3-Sulfinoalanine + 2-Oxoglutarate <=> 3-Sulfinopyruvate + L-Glutamate | cytosol | 2.6.1.1 | gva:HMPREF0424_1220 | -
rxn04934_c: (R)-2-hydroxyacid:NAD+ oxidoreductase | (2R)-3-Sulfolactate + NAD <=> 3-Sulfopyruvate + NADH + H+ | cytosol | 1.1.1.272, 1.1.1.337 | gva:HMPREF0424_0584 | -
rxn33981_c: Homoserine O-Succinyltransferase | Succinyl-CoA + L-Homoserine => O-Succinyl-L-homoserine + CoA | cytosol | 2.3.1.46 | gva:HMPREF0424_0141 | -
rxn01303_c: Acetyl-CoA:L-homoserine O-acetyltransferase | Acetyl-CoA + L-Homoserine => O-Acetyl-L-homoserine + CoA | cytosol | 2.3.1.31 | gva:HMPREF0424_0141 | -
rxn35281_c: O-Acetyl-L-Homoserine:Hydrogen Sulfide S-(3-Amino-3-Carboxypropyl)Transferase | H2S + O-Acetyl-L-homoserine => Acetate + Homocysteine | cytosol | 2.5.1.49, 4.2.99.10 | gva:HMPREF0424_0640 | -
rxn35284_c: 5-Methyltetrahydropteroyltriglutamate---Homocysteine S-Methyltransferase | Homocysteine + 5-Methyltetrahydropteroyltri-L-glutamate => L-Methionine + Tetrahydropteroyltri-L-glutamate | cytosol | 2.1.1.14 | gva:HMPREF0424_0934 | -
rxn28979_c: Methionine Adenosyltransferase | H2O + ATP + L-Methionine => Phosphate + PPi + S-Adenosyl-L-methionine + H+ | cytosol | 2.5.1.6 | gvg:HMPREF0421_20762 | -
rxn35283_c: DNA (cytosine-5-)-methyltransferase | S-Adenosyl-L-methionine + DNA cytosine <=> S-Adenosyl-homocysteine + DNA 5-methylcytosine + H+ | cytosol | 2.1.1.37 | bka:AH68_09960 or ank:AnaeK_3948 or mani:DP067_03585 or blau:DQQ01_14690 | -
rxn00143_c: S-Adenosyl-L-homocysteine homocysteinylribohydrolase | H2O + S-Adenosyl-homocysteine <=> S-Ribosylhomocysteine + Adenine | cytosol | 3.2.2.9 | gva:HMPREF0424_0220 | -
rxn30734_c: 5'-methylthioadenosine nucleosidase | 5-Methylthioadenosine + H2O <=> 5-Methylthio-D-ribose + Adenine | cytosol | 3.2.2.16, 3.2.2.9 | gva:HMPREF0424_0220 | -
rxn35345_c: 5-Methyltetrahydrofolate:L-homocysteine S-methyltransferase | Homocysteine + 5-Methyltetrahydrofolate <=> L-Methionine + Tetrahydrofolate | cytosol | 2.1.1.13 | daa:AKL17_2636 | -